One subsystem of AGORA 1.03 Vibrio fluvialis I21563, a genome-scale metabolic model of Vibrio fluvialis I21563: 26 reactions and 17 genes.

reaction | equation | compartment | EC | gene rule | PMID
4-amino-4-deoxychorismate synthase | chorismate + L-glutamine -> 4-amino-4-deoxychorismate + L-glutamate(1-) | cytosol | 2.6.1.85 | ((g.210315.CDS.358)) or ((g.210315.CDS.2572)) or ((g.210315.CDS.2468)) | -
4-aminobenzoate synthase | 4-amino-4-deoxychorismate -> 4-Aminobenzoate + H+ + pyruvate | cytosol | 4.1.3.38 | g.210315.CDS.3466 | -
dihydropteroate synthase | 2-Amino-4-hydroxy-6-hydroxymethyl-7,8-dihydropteridine + 4-Aminobenzoate -> Dihydropteroate + H2O | cytosol | - | g.210315.CDS.940 | -
dihydrofolate synthase | ATP + Dihydropteroate + L-glutamate(1-) -> ADP + 7,8-Dihydrofolate + H+ + phosphate | cytosol | 6.3.2.12, 6.3.2.17 | (g.210315.CDS.2308) and (g.210315.CDS.2308) | -
Dihydrofolate Reductase | 7,8-Dihydrofolate + H+ + NADPH <-> NADP+ + 5,6,7,8-Tetrahydrofolate | cytosol | 1.5.1.3 | unknown gene | -
TetrahydrofolateL-glutamate gamma-ligase (ADP-forming) | ATP + L-glutamate(1-) + 5,6,7,8-Tetrahydrofolate -> ADP + H+ + phosphate + Tetrahydrofolyl-[Glu](2) | cytosol | 6.3.2.17 | (g.210315.CDS.2308) and (g.210315.CDS.2308) | -
Formate-Tetrahydrofolate Ligase | ATP + Formate + 5,6,7,8-Tetrahydrofolate -> 10-Formyltetrahydrofolate + ADP + phosphate | cytosol | - | g.210315.CDS.2048 | -
Folylpolyglutamate Synthetase (10Fthf) | 10-Formyltetrahydrofolate + ATP + 4 L-glutamate(1-) -> 10-formyltetrahydrofolate-[Glu](5) + ADP + 3 H2O + H+ + phosphate | cytosol | - | (g.210315.CDS.2308) and (g.210315.CDS.2308) | -
formyltetrahydrofolate deformylase | 10-Formyltetrahydrofolate + H2O -> Formate + H+ + 5,6,7,8-Tetrahydrofolate | cytosol | 3.5.1.10 | g.210315.CDS.1201 | -
Glutamate formiminotransferase (EC 2.1.2.5) @ Glutamate formyltransferase | 5-Formiminotetrahydrofolate + L-glutamate(1-) <-> N-Formimidoyl-L-glutamate + H+ + 5,6,7,8-Tetrahydrofolate | cytosol | - | g.210315.CDS.1698 | -
Glycine Cleavage System | Glycine + NAD+ + 5,6,7,8-Tetrahydrofolate -> CO2 + 5,10-Methylenetetrahydrofolate + NADH + Ammonium | cytosol | 1.4.4.2, 1.8.1.4, 2.1.2.10 | g.210315.CDS.2073 | -
methylenetetrahydrofolate reductase NADPH2 | 5-Methyltetrahydrofolate + NADP+ <-> 2 H+ + 5,10-Methylenetetrahydrofolate + NADPH | cytosol | - | g.210315.CDS.74 | -
Methylenetetrahydrofolate Dehydrogenase (NADP) | 5,10-Methylenetetrahydrofolate + NADP+ <-> 5,10-Methenyltetrahydrofolate + NADPH | cytosol | 1.5.1.5 | (g.210315.CDS.1573) and (g.210315.CDS.1573) | -
aminomethyltransferase | 5-formyltetrahydrofolate(2-) + H+ <-> H2O + 5,10-Methenyltetrahydrofolate | cytosol | - | g.210315.CDS.2073 | -
Methenyltetrahydrofolate Cyclohydrolase | H2O + 5,10-Methenyltetrahydrofolate <-> 10-Formyltetrahydrofolate + H+ | cytosol | 1.5.1.15, 3.5.4.9 | ((g.210315.CDS.2048)) or ((g.210315.CDS.1573) and (g.210315.CDS.1573)) | -
Methylenetetrahydrofolate Dehydrogenase (NAD) | 5,10-Methylenetetrahydrofolate + NAD+ <-> 5,10-Methenyltetrahydrofolate + NADH | cytosol | 1.5.1.15 | - | -
5-Methyltetrahydrofolate:NAD+ Oxidoreductase / Ec:1.5.1.20 | 5-Methyltetrahydrofolate + NAD+ <-> 2 H+ + 5,10-Methylenetetrahydrofolate + NADH | cytosol | - | g.210315.CDS.74 | -
dihydropteroate synthase | 2-Amino-4-hydroxy-6-hydroxymethyl-7,8-dihydropteridine diphosphate + 4-Aminobenzoate -> Dihydropteroate + Diphosphate | cytosol | 2.5.1.15 | g.210315.CDS.940 | -
alkaline phosphatase (Dihydroneopterin) | 7,8-dihydroneopterin 3-triphosphate(4-) + 3 H2O -> Dihydroneopterin + 2 H+ + 3 phosphate | cytosol | 3.1.3.1 | unknown gene | -
dihydroneopterin aldolase | Dihydroneopterin -> 2-Amino-4-hydroxy-6-hydroxymethyl-7,8-dihydropteridine + glycolaldehyde | cytosol | - | g.210315.CDS.399 | -
2-amino-4-hydroxy-6-hydroxymethyldihydropteridine diphosphokinase | 2-Amino-4-hydroxy-6-hydroxymethyl-7,8-dihydropteridine + ATP -> 2-Amino-4-hydroxy-6-hydroxymethyl-7,8-dihydropteridine diphosphate + AMP + H+ | cytosol | - | g.210315.CDS.1458 or g.210315.CDS.738 | -
5-Formethyltetrahydrofolate Cyclo-Ligase | 5-formyltetrahydrofolate(2-) + ATP -> ADP + 5,10-Methenyltetrahydrofolate + phosphate | cytosol | 6.3.3.2 | g.210315.CDS.3732 | -
GTP 7, 8-8, 9-Dihydrolase | GTP + H2O -> Formamidopyrimidine nucleoside triphosphate | cytosol | 3.5.4.16 | g.210315.CDS.2764 | -
Formamidopyrimidine Nucleoside Triphosphate 7, 8-8, 9-Dihydrolase | Formamidopyrimidine nucleoside triphosphate + H2O -> 2,5-Diaminopyrimidine nucleoside triphosphate + Formate + H+ | cytosol | 3.5.4.16 | g.210315.CDS.2764 | -
GTP 7, 8-8, 9-Dihydrolase | 2,5-Diaminopyrimidine nucleoside triphosphate -> 2,5-Diamino-6-(5-triphosphoryl-3,4-trihydroxy-2-oxopentyl)- amino-4-oxopyrimidine | cytosol | 3.5.4.16 | g.210315.CDS.2764 | -
2-Amino-4-Hydroxy-6- (Erythro-1, 2, 3-Trihydroxypropyl) Dihydropteridine Triphosphate 7, 8-8, 9-Dihydrolase | 7,8-dihydroneopterin 3-triphosphate(4-) + H2O -> 2,5-Diamino-6-(5-triphosphoryl-3,4-trihydroxy-2-oxopentyl)- amino-4-oxopyrimidine | cytosol | 3.5.4.16 | g.210315.CDS.2764 | -

Subsystem: Folate metabolism